One subsystem of AGORA2 Salmonella enterica subsp enterica serovar Newport str CVM 19443, a genome-scale metabolic model of Salmonella enterica subsp enterica serovar Newport str CVM 19443, version 2.01: 19 reactions and 32 genes.

reaction | equation | compartment | EC | gene rule | PMID
N-Acetylneuraminate lyase | N-acetylneuraminate → N-acetyl-D-mannosamine + Pyruvate | cytosol | 4.1.3.3 | (SEEN443_RS44305 or WP_001029665.1) or (WP_001029665.1 or SEEN443_RS44305) | -
N-Acetyl-D-Mannosamine Kinase | N-acetyl-D-mannosamine + ATP → N-acetyl-D-mannosamine 6-phosphate(2-) + ADP + H+ | cytosol | 2.7.1.60 | WP_000208970.1 or SEEN443_RS44290 | -
N-acetylmannosamine 6-phosphate epimerase | N-acetyl-D-mannosamine 6-phosphate(2-) ⇌ N-acetyl-D-glucosamine 6-phosphate(2-) | cytosol | 5.1.3.9 | WP_000054440.1 or SEEN443_RS37560 or SEEN443_RS44295 or WP_001672764.1 | -
Phosphoacetylglucosamine Mutase | N-acetyl-D-glucosamine 6-phosphate(2-) ⇌ N-Acetyl-D-glucosamine 1-phosphate | cytosol | 5.4.2.3 | SEEN443_RS29225 or WP_000816454.1 | -
UDP-N-Acetylglucosamine Diphosphorylase | N-Acetyl-D-glucosamine 1-phosphate + H+ + UTP → Diphosphate + UDP-N-acetyl-alpha-D-glucosamine(2-) | cytosol | 2.7.7.23 | 858309.3.2941_5_4.peg | -
UDP-N-acetylglucosamine 2-epimerase | UDP-N-acetyl-alpha-D-glucosamine(2-) ⇌ UDP-N-acetyl-D-mannosamine | cytosol | 5.1.3.14 | WP_000866685.1 or SEEN443_RS46695 | -
UDP-N-acetyl-D-mannosamine oxidoreductase | H2O + 2 NAD+ + UDP-N-acetyl-D-mannosamine → 3 H+ + 2 NADH + UDP-N-acetyl-D-mannosaminouronate | cytosol | 1.1.1.336 | SEEN443_RS46690 or WP_000011225.1 | -
UDP-N-acetyl-D-glucosamine 2-epimerase (Hydrolysis) | H2O + UDP-N-acetyl-alpha-D-glucosamine(2-) ⇌ N-acetyl-D-mannosamine + H+ + UDP | cytosol | 3.2.1.183, 5.1.3.14, 5.1.3.7 | WP_000866685.1 or SEEN443_RS46695 | -
UDP-N-Acetylglucosamine 4-Epimerase | UDP-N-acetyl-alpha-D-glucosamine(2-) ⇌ UDP-N-acetyl-D-galactosamine(2-) | cytosol | 5.1.3.7 | SEEN443_RS25915 or (WP_001265427.1 or SEEN443_RS25915) | -
UDP-N-acetylglucosamine acyltransferase | (R)-3-Hydroxytetradecanoyl-[acyl-carrier protein] + UDP-N-acetyl-alpha-D-glucosamine(2-) ⇌ acyl carrier protein + UDP-3-O-(3-hydroxytetradecanoyl)-N-acetylglucosamine | cytosol | 2.3.1.129 | WP_000565950.1 or SEEN443_RS27435 | -
UDP-N-acetylglucosamine 1-carboxyvinyltransferase (EC 2.5.1.7) | Phosphoenolpyruvate + UDP-N-acetyl-alpha-D-glucosamine(2-) ⇌ phosphate + UDP-N-acetyl-3-O-(1-carboxyvinyl)-D-glucosamine | cytosol | 2.5.1.7 | WP_000357288.1 or SEEN443_RS44140 | -
N-Acetylglucosamine-6-Phosphate Deacetylase | N-acetyl-D-glucosamine 6-phosphate(2-) + H2O → Acetate + D-Glucosamine 6-phosphate | cytosol | 3.5.1.25 | WP_000271186.1 or SEEN443_RS30450 | -
Glucosamine-6-Phosphate Deaminase | D-Glucosamine 6-phosphate + H2O → D-Fructose 6-phosphate + Ammonium | cytosol | 3.5.99.6 | SEEN443_RS30445 or WP_001237059.1 | -
Glutamine-Fructose-6-Phosphate Transaminase | D-Fructose 6-phosphate + L-glutamine → D-Glucosamine 6-phosphate + L-glutamate | cytosol | 2.6.1.16 | 858309.3.1310.peg or 858309.3.2940.peg or 858309.3.905.peg | -
Hexosaminidase | N,N-diacetylchitobiose + H2O ⇌ 2 N-acetyl-D-glucosamine | cytosol | 3.2.1.52 | WP_000529339.1 | -
N-Acetylglucosamine Kinase | N-acetyl-D-glucosamine + ATP → N-acetyl-D-glucosamine 6-phosphate(2-) + ADP + H+ | cytosol | 2.7.1.59 | - | -
CDPglucose 4,6-hydro-lyase | CDPglucose → CDP-4-dehydro-6-deoxy-D-glucose + H2O | cytosol | 4.2.1.45 | SEEN443_RS33495 or (SEEN443_RS25845 or WP_001115210.1) | -
UDPglucosamine 4-epimerase | UDP-glucosamine ⇌ UDP-galactosamine | cytosol | - | WP_001265427.1 or SEEN443_RS25915 | -
Hexokinase (D-Glucosamine:ATP) | ATP + D-Glucosamine → ADP + D-Glucosamine 6-phosphate + H+ | cytosol | 2.7.1.1, 2.7.1.8 | - | -

Subsystem: Aminosugar metabolism